Serinicoccus-marinus (paromita98/RECONSTRUCTION-OF-GENOME-SCALE-METABOLIC-MODEL): L-leucine degradation I
Organism: Serinicoccus marinus
11 reactions and 8 genes.

1. L-Leucine:2-oxoglutarate aminotransferase (rxn00806_c0), EC 2.6.1.42
   2-Oxoglutarate + L-Leucine <=> L-Glutamate + 4MOP  (cytosol)
   Genes: NZ_CP043808_1_712920_713936

2. L-Valine:2-oxoglutarate aminotransferase (rxn00903_c0), EC 2.6.1.42
   2-Oxoglutarate + L-Valine <=> L-Glutamate + 3-Methyl-2-oxobutanoate  (cytosol)
   Genes: NZ_CP043808_1_712920_713936

3. L-Isoleucine:2-oxoglutarate aminotransferase (rxn01575_c0), EC 2.6.1.42
   2-Oxoglutarate + L-Isoleucine <=> L-Glutamate + 3MOP  (cytosol)
   Genes: NZ_CP043808_1_712920_713936

4. (S)-3-methyl-2-oxopentanoate:NAD+ 2-oxidoreductase (CoA-methylbutanoylating) (rxn02269_c0), EC 1.2.1.25
   NAD + CoA + 3MOP => CO2 + NADH + 2-Methylbutyryl-CoA  (cytosol)
   Genes: NZ_CP043808_1_2931275_2930286 or NZ_CP043808_1_3045970_3046938

5. 3-methyl-2-oxobutanoate:NAD+ oxidoreductase (CoA-mehtylpropanoylating) (rxn00899_c0), EC 1.2.1.25
   NAD + CoA + 3-Methyl-2-oxobutanoate => CO2 + NADH + Isobutyryl-CoA  (cytosol)
   Genes: NZ_CP043808_1_2931275_2930286 or NZ_CP043808_1_3045970_3046938

6. 4-methyl-2-oxopentanoate:NAD+ oxidoreductase (CoA-mehtylpropanoylating) (rxn01207_c0), EC 1.2.1.25
   NAD + CoA + 4MOP => CO2 + NADH + Isovaleryl-CoA  (cytosol)
   Genes: NZ_CP043808_1_2931275_2930286 or NZ_CP043808_1_3045970_3046938

7. 3-Methylbutanoyl-CoA:(acceptor) 2,3-oxidoreductase (rxn02866_c0), EC 1.3.8.4
   H+ + FAD + Isovaleryl-CoA => FADH2 + Dimethylacryloyl-CoA  (cytosol)
   Genes: NZ_CP043808_1_2274587_2273424

8. 3-Methylcrotonoyl-CoA:carbon-dioxide ligase (ADP-forming) (rxn02889_c0), EC 6.4.1.4
   ATP + H2CO3 + Dimethylacryloyl-CoA => Phosphate + H+ + ADP + 3-Methylglutaconyl-CoA  (cytosol)
   Genes: NZ_CP043808_1_2273095_2271815 or NZ_CP043808_1_865974_864358

9. (S)-3-Hydroxy-3-methylglutaryl-CoA hydro-lyase (trans-3-methylglutaconyl-CoA-forming) (rxn01504_c0), EC 4.2.1.18
   HMG-CoA <=> H2O + 3-Methylglutaconyl-CoA  (cytosol)
   Genes: NZ_CP043808_1_866766_867548

10. (S)-3-hydroxy-3-methylglutaryl-CoA acetoacetate-lyase (acetyl-CoA-forming) (rxn00991_c0), EC 4.1.3.4
   HMG-CoA => Acetyl-CoA + Acetoacetate  (cytosol)
   Genes: NZ_CP043808_1_2639654_2638770

11. 3-hydroxy-3-(4-methylpent-3-en-1-yl)glutaryl-CoA acetate-lyase (7-methyl-3-oxooct-6-enoyl-CoA-forming) (rxn07879_c0), EC 4.1.3.4
   3-Hydroxy-3-(4-methylpent-3-en-1-yl)glutaryl-CoA <=> Acetate + 7-Methyl-3-oxo-6-octenoyl-CoA  (cytosol)
   Genes: NZ_CP043808_1_2639654_2638770